Nucleotide salvage pathway in Streptococcus agalactiae CCUG 49087
Subsystem of AGORA2 Streptococcus agalactiae CCUG 49087, a genome-scale metabolic model of Streptococcus agalactiae CCUG 49087, version 2.01. It holds 4 reactions and 8 genes.

- Adenine + 5-Phospho-alpha-D-ribose 1-diphosphate => AMP + Diphosphate in the cytosol. Adenine Phosphoribosyltransferase (EC 2.4.2.7, 2.4.2.8), encoded by QOR44_RS06015 or SAG0079_RS116090.
- Guanine + 5-Phospho-alpha-D-ribose 1-diphosphate => GMP + Diphosphate in the cytosol. Guanine Phosphoribosyltransferase (EC 2.4.2.22, 2.4.2.7, 2.4.2.8), encoded by SAG0079_RS113610 or hpt.
- Hypoxanthine + 5-Phospho-alpha-D-ribose 1-diphosphate => IMP + Diphosphate in the cytosol. Hypoxanthine Phosphoribosyltransferase (Hypoxanthine) (EC 2.4.2.8), encoded by SAG0079_RS113610 or hpt.
- 5-Phospho-alpha-D-ribose 1-diphosphate + uracil => Diphosphate + UMP in the cytosol. uracil phosphoribosyltransferase (EC 2.4.2.9), encoded by SAG0079_RS111015 and (upp or WP_000155913.1 or SAG0079_RS111015 or SAG0079_RS114610).

Genes: QOR44_RS06015, SAG0079_RS116090, SAG0079_RS113610, hpt, SAG0079_RS111015, upp, WP_000155913.1, SAG0079_RS114610